# Selenocompound metabolism - Chlamydia pneumoniae CWL029
KEGG pathway cpn00450
Organism: Chlamydia pneumoniae CWL029 (Prokaryotes > Bacteria > Chlamydiota > Chlamydia)
Derived from the reference map by orthology, which does not show that the pathway is active here.
Class: Metabolism > Metabolism of other amino acids

[Reactions]
  L-Selenocysteine => L-Alanine + Hydrogen selenide. L-Selenocysteine + Reduced acceptor <=> Hydrogen selenide + L-Alanine + Acceptor (R03599, EC 4.4.1.16). Catalysed by cysteine desulfurase / selenocysteine lyase: yfhO_1 (CPn_0689).
  Selenohomocysteine => L-Selenomethionine. Selenohomocysteine + 5-Methyltetrahydropteroyltri-L-glutamate <=> L-Selenomethionine + Tetrahydropteroyltri-L-glutamate (R09365, EC 2.1.1.14). Catalysed by 5-methyltetrahydropteroyltriglutamate--homocysteine methyltransferase: yxjG_2 (CPn_0448).
  L-Selenomethionine => Selenomethionyl-tRNA(Met). ATP + L-Selenomethionine + tRNA(Met) <=> AMP + Diphosphate + Selenomethionyl-tRNA(Met) (R04773, EC 6.1.1.10). Catalysed by methionyl-tRNA synthetase: metG (CPn_0122).
  Selenite => Hydrogen selenide. Hydrogen selenide + 3 NADP+ + 3 H2O <=> Selenite + 3 NADPH + 5 H+ (R03596, EC 1.8.1.9). Catalysed by thioredoxin reductase (NADPH): trxB (CPn_0314).
  Methylselenic acid => Methaneselenol. 2 NADPH + 2 H+ + Methylselenic acid <=> 2 NADP+ + 2 H2O + Methaneselenol (R09372, EC 1.8.1.9). Catalysed by thioredoxin reductase (NADPH): trxB.
